AGORA2 Cutibacterium acnes HL099PA1: Alanine and aspartate metabolism
Organism: Cutibacterium acnes HL099PA1
12 reactions and 14 genes.

reaction | equation | compartment | EC | gene rule | PMID
L-alanine dehydrogenase | L-alanine + Water + Nicotinamide adenine dinucleotide → proton + Nicotinamide adenine dinucleotide - reduced + Ammonium + Pyruvate | cytosol | 1.4.1.1 | 765063.3.130.peg | -
D-alanine aminotransferase | L-glutamate + Pyruvate ⇌ 2-Oxoglutarate + D-alanine | cytosol | - | - | -
Aspartate Transaminase | 2-Oxoglutarate + L-aspartate ⇌ L-glutamate + Oxaloacetate | cytosol | 2.6.1.1 | 765063.3.1611.peg or 765063.3.1612.peg | -
D-alanine--D-alanine ligase (EC 6.3.2.4) | 2 D-alanine + ATP → ADP + D-Alanyl-D-alanine + proton + hydrogenphosphate | cytosol | 6.3.2.4 | - | -
Alanine Racemase | L-alanine ⇌ D-alanine | cytosol | 5.1.1.1 | 765063.3.2182.peg | -
N-Acetyl-L-Aspartate Amidohydrolase | N-acetyl-L-aspartate(2-) + Water → Acetate + L-aspartate | cytosol | 3.5.1.15 | WP_002515543.1 or HMPREF9343_RS04800 | -
Argininosuccinate Synthase | L-aspartate + ATP + L-citrulline → AMP + N(omega)-(L-Arginino)succinate + proton + Diphosphate | cytosol | 6.3.4.5 | 765063.3.341_23.peg | -
Argininosuccinate Lyase | N(omega)-(L-Arginino)succinate ⇌ L-arginine + Fumarate | cytosol | 4.3.2.1 | 765063.3.142_25.peg or 765063.3.770_26.peg | -
Asparagine Synthase (Glutamine-Hydrolysing) | L-aspartate + ATP + L-glutamine + Water → AMP + L-asparagine + L-glutamate + proton + Diphosphate | cytosol | 6.3.5.4 | - | -
L-Asparagine:hydroxylamine gamma-aspartyltransferase | L-asparagine + proton + Hydroxylamine ⇌ L-Aspartylhydroxamate + Ammonium | cytosol | - | WP_032496889.1 or WP_002516561.1 | -
L-Asparagine Amidohydrolase / Cyanoamino Acid Metabolism / Nitrogen Metabolism Ec:3.5.1.1 Ec:3.5.1.38 | L-asparagine + Water → L-aspartate + Ammonium | cytosol | 3.5.1.38 | 765063.3.436_16.peg | -
L-aspartase | L-aspartate → Fumarate + Ammonium | cytosol | 4.3.1.1 | WP_002548085.1 or HMPREF9343_RS00775 | -